Pathway: Biosynthesis of secondary metabolites - Streptococcus pneumoniae TIGR4 (virulent serotype 4) (part 1 of 2)
KEGG pathway spn01110
Organism: Streptococcus pneumoniae TIGR4 (virulent serotype 4) (Prokaryotes > Bacteria > Bacilli > Streptococcus)
Projected from a reference pathway through KEGG orthologs, so not all of it need apply to this organism.
Class: Pathway map

Valine/isoleucine biosynthesis, pyruvate => valine / 2-oxobutanoate => isoleucine (module M00019, complete in this genome):
Step 1: Pyruvate <=> (S)-2-Acetolactate. (S)-2-Acetolactate + CO2 <=> 2 Pyruvate (R00226, EC 2.2.1.6). Catalysed by acetolactate synthase I/II/III large subunit: ilvB (SP_0445); acetolactate synthase I/III small subunit: ilvN (SP_0446).
Step 2: (S)-2-Acetolactate <=> 3-Hydroxy-3-methyl-2-oxobutanoic acid (R05071, EC 1.1.1.86). Catalysed by ketol-acid reductoisomerase: ilvC (SP_0447).
Step 3: 3-Hydroxy-3-methyl-2-oxobutanoic acid <=> (R)-2,3-Dihydroxy-3-methylbutanoate. (R)-2,3-Dihydroxy-3-methylbutanoate + NADP+ <=> 3-Hydroxy-3-methyl-2-oxobutanoic acid + NADPH + H+ (R04440, EC 1.1.1.86). Catalysed by ketol-acid reductoisomerase: ilvC.
- Alternative to steps 2-3: (S)-2-Acetolactate => (R)-2,3-Dihydroxy-3-methylbutanoate. (R)-2,3-Dihydroxy-3-methylbutanoate + NADP+ <=> (S)-2-Acetolactate + NADPH + H+ (R04439, EC 1.1.1.86). Catalysed by ketol-acid reductoisomerase: ilvC.
Step 4: (R)-2,3-Dihydroxy-3-methylbutanoate <=> 3-Methyl-2-oxobutanoic acid. (R)-2,3-Dihydroxy-3-methylbutanoate <=> 3-Methyl-2-oxobutanoic acid + H2O (R04441, EC 4.2.1.9). Catalysed by dihydroxy-acid dehydratase: ilvD (SP_2126).
Step 5: 3-Methyl-2-oxobutanoic acid <=> L-Valine. L-Valine + 2-Oxoglutarate <=> 3-Methyl-2-oxobutanoic acid + L-Glutamate (R01214, EC 2.6.1.42). Catalysed by branched-chain amino acid aminotransferase: ilvE (SP_0856).
Step 6: New starting compound: 2-Oxobutanoate <=> (S)-2-Aceto-2-hydroxybutanoate. Pyruvate + 2-Oxobutanoate <=> (S)-2-Aceto-2-hydroxybutanoate + CO2 (R08648, EC 2.2.1.6). Catalysed by acetolactate synthase I/II/III large subunit: ilvB; acetolactate synthase I/III small subunit: ilvN.
Step 7: (S)-2-Aceto-2-hydroxybutanoate <=> (R)-3-Hydroxy-3-methyl-2-oxopentanoate (R05069, EC 1.1.1.86). Catalysed by ketol-acid reductoisomerase: ilvC.
Step 8: (R)-3-Hydroxy-3-methyl-2-oxopentanoate <=> (R)-2,3-Dihydroxy-3-methylpentanoate. (R)-2,3-Dihydroxy-3-methylpentanoate + NADP+ <=> (R)-3-Hydroxy-3-methyl-2-oxopentanoate + NADPH + H+ (R05068, EC 1.1.1.86). Catalysed by ketol-acid reductoisomerase: ilvC.
Step 9: (R)-2,3-Dihydroxy-3-methylpentanoate <=> (S)-3-Methyl-2-oxopentanoic acid. (R)-2,3-Dihydroxy-3-methylpentanoate <=> (S)-3-Methyl-2-oxopentanoic acid + H2O (R05070, EC 4.2.1.9). Catalysed by dihydroxy-acid dehydratase: ilvD.
Step 10: (S)-3-Methyl-2-oxopentanoic acid <=> L-Isoleucine. L-Isoleucine + 2-Oxoglutarate <=> (S)-3-Methyl-2-oxopentanoic acid + L-Glutamate (R02199, EC 2.6.1.42). Catalysed by branched-chain amino acid aminotransferase: ilvE.

Riboflavin biosynthesis, plants and bacteria, GTP => riboflavin/FMN/FAD (module M00125, complete in this genome):
Step 1: GTP <=> 2,5-Diamino-6-(5-phospho-D-ribosylamino)pyrimidin-4(3H)-one. GTP + 4 H2O <=> Formate + 2,5-Diamino-6-(5-phospho-D-ribosylamino)pyrimidin-4(3H)-one + 2 Orthophosphate (R00425, EC 3.5.4.25). Catalysed by 3,4-dihydroxy 2-butanone 4-phosphate synthase / GTP cyclohydrolase II: ribAB (SP_0176).
Step 2: 2,5-Diamino-6-(5-phospho-D-ribosylamino)pyrimidin-4(3H)-one <=> 5-Amino-6-(5'-phosphoribosylamino)uracil. 2,5-Diamino-6-(5-phospho-D-ribosylamino)pyrimidin-4(3H)-one + H2O <=> 5-Amino-6-(5'-phosphoribosylamino)uracil + Ammonia (R03459, EC 3.5.4.26). Catalysed by diaminohydroxyphosphoribosylaminopyrimidine deaminase / 5-amino-6-(5-phosphoribosylamino)uracil reductase: ribD (SP_0178).
Step 3: 5-Amino-6-(5'-phosphoribosylamino)uracil <=> 5-Amino-6-(5'-phospho-D-ribitylamino)uracil. 5-Amino-6-(5'-phospho-D-ribitylamino)uracil + NADP+ <=> 5-Amino-6-(5'-phosphoribosylamino)uracil + NADPH + H+ (R03458, EC 1.1.1.193). Catalysed by diaminohydroxyphosphoribosylaminopyrimidine deaminase / 5-amino-6-(5-phosphoribosylamino)uracil reductase: ribD.
Step 4: 5-Amino-6-(5'-phospho-D-ribitylamino)uracil <=> 5-Amino-6-(1-D-ribitylamino)uracil. 5-Amino-6-(5'-phospho-D-ribitylamino)uracil + H2O <=> 5-Amino-6-(1-D-ribitylamino)uracil + Orthophosphate (R07280, EC 3.1.3.104). Catalysed by 5-amino-6-(5-phospho-D-ribitylamino)uracil phosphatase: SP_0286.
Step 5: New starting compound: D-Ribulose 5-phosphate <=> L-3,4-Dihydroxybutan-2-one 4-phosphate. D-Ribulose 5-phosphate <=> L-3,4-Dihydroxybutan-2-one 4-phosphate + Formate (R07281, EC 4.1.99.12). Catalysed by 3,4-dihydroxy 2-butanone 4-phosphate synthase / GTP cyclohydrolase II: ribAB.
Step 6: 5-Amino-6-(1-D-ribitylamino)uracil + L-3,4-Dihydroxybutan-2-one 4-phosphate <=> 6,7-Dimethyl-8-(D-ribityl)lumazine. 5-Amino-6-(1-D-ribitylamino)uracil + L-3,4-Dihydroxybutan-2-one 4-phosphate <=> 6,7-Dimethyl-8-(D-ribityl)lumazine + 2 H2O + Orthophosphate (R04457, EC 2.5.1.78). Catalysed by 6,7-dimethyl-8-ribityllumazine synthase: SP_0175.
Step 7: 6,7-Dimethyl-8-(D-ribityl)lumazine <=> Riboflavin. 2 6,7-Dimethyl-8-(D-ribityl)lumazine <=> Riboflavin + 5-Amino-6-(1-D-ribitylamino)uracil (R00066, EC 2.5.1.9). Catalysed by riboflavin synthase: ribE (SP_0177).
Step 8: Riboflavin <=> FMN. ATP + Riboflavin <=> ADP + FMN (R00549, EC 2.7.1.26). Catalysed by riboflavin kinase / FMN adenylyltransferase: SP_1110.
Step 9: FMN <=> FAD. ATP + FMN <=> Diphosphate + FAD (R00161, EC 2.7.7.2). Catalysed by riboflavin kinase / FMN adenylyltransferase: SP_1110.

Tryptophan biosynthesis, chorismate => tryptophan (module M00023, complete in this genome):
Step 1: Chorismate <=> Anthranilate. Chorismate + Ammonia <=> Anthranilate + Pyruvate + H2O (R00985, EC 4.1.3.27). Catalysed by anthranilate synthase component I: trpE (SP_1817); anthranilate synthase component II: trpG (SP_1816). Alternatively: Chorismate + L-Glutamine <=> Anthranilate + Pyruvate + L-Glutamate (R00986, EC 4.1.3.27). Catalysed by anthranilate synthase component I: trpE; anthranilate synthase component II: trpG.
Step 2: Anthranilate <=> N-(5-Phospho-D-ribosyl)anthranilate. N-(5-Phospho-D-ribosyl)anthranilate + Diphosphate <=> Anthranilate + 5-Phospho-alpha-D-ribose 1-diphosphate (R01073, EC 2.4.2.18). Catalysed by anthranilate phosphoribosyltransferase: trpD (SP_1815).
Step 3: N-(5-Phospho-D-ribosyl)anthranilate <=> 1-(2-Carboxyphenylamino)-1-deoxy-D-ribulose 5-phosphate (R03509, EC 5.3.1.24). Catalysed by phosphoribosylanthranilate isomerase: trpF (SP_1813).
Step 4: 1-(2-Carboxyphenylamino)-1-deoxy-D-ribulose 5-phosphate <=> Indoleglycerol phosphate. 1-(2-Carboxyphenylamino)-1-deoxy-D-ribulose 5-phosphate <=> Indoleglycerol phosphate + CO2 + H2O (R03508, EC 4.1.1.48). Catalysed by indole-3-glycerol phosphate synthase: trpC (SP_1814).
Step 5: Indoleglycerol phosphate <=> L-Tryptophan. L-Serine + Indoleglycerol phosphate <=> L-Tryptophan + D-Glyceraldehyde 3-phosphate + H2O (R02722, EC 4.2.1.20). Catalysed by tryptophan synthase alpha chain: trpA (SP_1811); tryptophan synthase beta chain: trpB (SP_1812).

Threonine biosynthesis, aspartate => homoserine => threonine (module M00018, complete in this genome):
Step 1: L-Aspartate <=> 4-Phospho-L-aspartate. ATP + L-Aspartate <=> ADP + 4-Phospho-L-aspartate (R00480, EC 2.7.2.4). Catalysed by aspartate kinase: SP_0413.
Step 2: 4-Phospho-L-aspartate <=> L-Aspartate 4-semialdehyde. L-Aspartate 4-semialdehyde + Orthophosphate + NADP+ <=> 4-Phospho-L-aspartate + NADPH + H+ (R02291, EC 1.2.1.11). Catalysed by aspartate-semialdehyde dehydrogenase: asd (SP_1013).
Step 3: L-Aspartate 4-semialdehyde <=> L-Homoserine. L-Homoserine + NAD+ <=> L-Aspartate 4-semialdehyde + NADH + H+ (R01773, EC 1.1.1.3). Catalysed by homoserine dehydrogenase: hom (SP_1361). Alternatively: L-Homoserine + NADP+ <=> L-Aspartate 4-semialdehyde + NADPH + H+ (R01775, EC 1.1.1.3). Catalysed by homoserine dehydrogenase: hom.
Step 4: L-Homoserine <=> O-Phospho-L-homoserine. ATP + L-Homoserine <=> ADP + O-Phospho-L-homoserine (R01771, EC 2.7.1.39). Catalysed by homoserine kinase: thrB (SP_1360).
Step 5: O-Phospho-L-homoserine <=> L-Threonine. O-Phospho-L-homoserine + H2O <=> L-Threonine + Orthophosphate (R01466, EC 4.2.3.1). Catalysed by threonine synthase: thrC (SP_2066).

C10-C20 isoprenoid biosynthesis, bacteria (module M00364, complete in this genome):
Step 1: Dimethylallyl diphosphate + Isopentenyl diphosphate <=> Geranyl diphosphate. Dimethylallyl diphosphate + Isopentenyl diphosphate <=> Diphosphate + Geranyl diphosphate (R01658, EC 2.5.1.1). Catalysed by geranylgeranyl diphosphate synthase, type II: ispA (SP_1205).
Step 2: Geranyl diphosphate + Isopentenyl diphosphate <=> trans,trans-Farnesyl diphosphate. Geranyl diphosphate + Isopentenyl diphosphate <=> Diphosphate + trans,trans-Farnesyl diphosphate (R02003, EC 2.5.1.10). Catalysed by geranylgeranyl diphosphate synthase, type II: ispA.
Step 3: trans,trans-Farnesyl diphosphate + Isopentenyl diphosphate <=> Geranylgeranyl diphosphate. trans,trans-Farnesyl diphosphate + Isopentenyl diphosphate <=> Diphosphate + Geranylgeranyl diphosphate (R02061, EC 2.5.1.29). Catalysed by geranylgeranyl diphosphate synthase, type II: ispA.

Cysteine biosynthesis, serine => cysteine (module M00021, complete in this genome):
Step 1: L-Serine <=> O-Acetyl-L-serine. L-Serine + Acetyl-CoA <=> O-Acetyl-L-serine + CoA (R00586, EC 2.3.1.30). Catalysed by serine O-acetyltransferase: cysE (SP_0589).
Step 2: O-Acetyl-L-serine + Hydrogen sulfide <=> L-Cysteine. O-Acetyl-L-serine + Hydrogen sulfide <=> L-Cysteine + Acetate (R00897, EC 2.5.1.47). Catalysed by cysteine synthase: cysM (SP_2210).

Lysine biosynthesis, DAP aminotransferase pathway, aspartate => lysine (module M00527, partly present):
Step 1: L-Aspartate <=> 4-Phospho-L-aspartate. Reaction R00480 (SP_0413), as in step 1 of module M00018.
Step 2: 4-Phospho-L-aspartate <=> L-Aspartate 4-semialdehyde. Reaction R02291 (asd), as in step 2 of module M00018.
Step 3: L-Aspartate 4-semialdehyde <=> (2S,4S)-4-Hydroxy-2,3,4,5-tetrahydrodipicolinate. L-Aspartate 4-semialdehyde + Pyruvate <=> (2S,4S)-4-Hydroxy-2,3,4,5-tetrahydrodipicolinate + H2O (R10147, EC 4.3.3.7). Catalysed by 4-hydroxy-tetrahydrodipicolinate synthase: dapA (SP_1014).
Step 4: (2S,4S)-4-Hydroxy-2,3,4,5-tetrahydrodipicolinate <=> 2,3,4,5-Tetrahydrodipicolinate. 2,3,4,5-Tetrahydrodipicolinate + NAD+ + H2O <=> (2S,4S)-4-Hydroxy-2,3,4,5-tetrahydrodipicolinate + NADH + H+ (R04198, EC 1.17.1.8). Catalysed by 4-hydroxy-tetrahydrodipicolinate reductase: dapB (SP_1555). Alternatively: 2,3,4,5-Tetrahydrodipicolinate + NADP+ + H2O <=> (2S,4S)-4-Hydroxy-2,3,4,5-tetrahydrodipicolinate + NADPH + H+ (R04199, EC 1.17.1.8). Catalysed by 4-hydroxy-tetrahydrodipicolinate reductase: dapB.
Step 5: 2,3,4,5-Tetrahydrodipicolinate <=> LL-2,6-Diaminoheptanedioate. Reaction R07613. No gene is listed for this step.
Step 6: LL-2,6-Diaminoheptanedioate <=> meso-2,6-Diaminoheptanedioate. Reaction R02735. No gene is listed for this step.
Step 7: meso-2,6-Diaminoheptanedioate <=> L-Lysine. meso-2,6-Diaminoheptanedioate <=> L-Lysine + CO2 (R00451, EC 4.1.1.20). Catalysed by diaminopimelate decarboxylase: lysA (SP_1978).

Shikimate pathway, phosphoenolpyruvate + erythrose-4P => chorismate (module M00022, partly present):
Step 1: Phosphoenolpyruvate + D-Erythrose 4-phosphate <=> 2-Dehydro-3-deoxy-D-arabino-heptonate 7-phosphate. Phosphoenolpyruvate + D-Erythrose 4-phosphate + H2O <=> 2-Dehydro-3-deoxy-D-arabino-heptonate 7-phosphate + Orthophosphate (R01826, EC 2.5.1.54). Catalysed by 3-deoxy-7-phosphoheptulonate synthase: SP_1700, SP_1701.
Step 2: 2-Dehydro-3-deoxy-D-arabino-heptonate 7-phosphate <=> 3-Dehydroquinate. 2-Dehydro-3-deoxy-D-arabino-heptonate 7-phosphate <=> 3-Dehydroquinate + Orthophosphate (R03083, EC 4.2.3.4). Catalysed by 3-dehydroquinate synthase: aroB (SP_1375).
Step 3: 3-Dehydroquinate <=> 3-Dehydroshikimate. 3-Dehydroquinate <=> 3-Dehydroshikimate + H2O (R03084, EC 4.2.1.10). Catalysed by 3-dehydroquinate dehydratase I: aroD (SP_1377).
Step 4: 3-Dehydroshikimate <=> Shikimate. Reaction R02413. No gene is listed for this step.
Step 5: Shikimate <=> Shikimate 3-phosphate. ATP + Shikimate <=> ADP + Shikimate 3-phosphate (R02412, EC 2.7.1.71). Catalysed by shikimate kinase: aroK (SP_1370).
Step 6: Shikimate 3-phosphate <=> 5-O-(1-Carboxyvinyl)-3-phosphoshikimate. Phosphoenolpyruvate + Shikimate 3-phosphate <=> Orthophosphate + 5-O-(1-Carboxyvinyl)-3-phosphoshikimate (R03460, EC 2.5.1.19). Catalysed by 3-phosphoshikimate 1-carboxyvinyltransferase: aroA (SP_1371).
Step 7: 5-O-(1-Carboxyvinyl)-3-phosphoshikimate <=> Chorismate. 5-O-(1-Carboxyvinyl)-3-phosphoshikimate <=> Chorismate + Orthophosphate (R01714, EC 4.2.3.5). Catalysed by chorismate synthase: aroC (SP_1374).

C5 isoprenoid biosynthesis, mevalonate pathway (module M00095, partly present):
Step 1: Acetyl-CoA <=> Acetoacetyl-CoA. Reaction R00238. No gene is listed for this step.
Step 2: Acetoacetyl-CoA + Acetyl-CoA <=> (S)-3-Hydroxy-3-methylglutaryl-CoA. (S)-3-Hydroxy-3-methylglutaryl-CoA + CoA <=> Acetyl-CoA + H2O + Acetoacetyl-CoA (R01978, EC 2.3.3.10). Catalysed by hydroxymethylglutaryl-CoA synthase: mvaS (SP_1727).
Step 3: (S)-3-Hydroxy-3-methylglutaryl-CoA <=> (R)-Mevalonate. Reaction R02082. No gene is listed for this step.
Step 4: (R)-Mevalonate <=> (R)-5-Phosphomevalonate. ATP + (R)-Mevalonate <=> ADP + (R)-5-Phosphomevalonate (R02245, EC 2.7.1.36). Catalysed by mevalonate kinase: mvaK1 (SP_0381).
Step 5: (R)-5-Phosphomevalonate <=> (R)-5-Diphosphomevalonate. ATP + (R)-5-Phosphomevalonate <=> ADP + (R)-5-Diphosphomevalonate (R03245, EC 2.7.4.2). Catalysed by phosphomevalonate kinase: mvaK2 (SP_0383).
Step 6: (R)-5-Diphosphomevalonate <=> Isopentenyl diphosphate. ATP + (R)-5-Diphosphomevalonate <=> ADP + Orthophosphate + Isopentenyl diphosphate + CO2 (R01121, EC 4.1.1.33). Catalysed by diphosphomevalonate decarboxylase: mvaD (SP_0382).
Step 7: Isopentenyl diphosphate <=> Dimethylallyl diphosphate (R01123, EC 5.3.3.2). Catalysed by isopentenyl-diphosphate Delta-isomerase: SP_0384.

Trehalose biosynthesis, D-glucose-1P => trehalose (module M00565, partly present):
Step 1: D-Glucose 1-phosphate <=> ADP-glucose. ATP + D-Glucose 1-phosphate <=> Diphosphate + ADP-glucose (R00948, EC 2.7.7.27). Catalysed by glucose-1-phosphate adenylyltransferase: glgC (SP_1122), glgD (SP_1123).
Step 2: ADP-glucose <=> Amylose. ADP-glucose + Amylose <=> ADP + Amylose (R02421, EC 2.4.1.21). Catalysed by starch synthase: glgA (SP_1124).
Step 3: Amylose <=> Starch (R02110, EC 2.4.1.18). Catalysed by 1,4-alpha-glucan branching enzyme: glgB (SP_1121).
Step 4: Starch <=> Maltodextrin. Reaction R11261. No gene is listed for this step.
Step 5: Maltodextrin <=> 1-alpha-D-[(1->4)-alpha-D-Glucosyl](n-1)-alpha-D-glucopyranoside. Reaction R01824. No gene is listed for this step.
Step 6: 1-alpha-D-[(1->4)-alpha-D-Glucosyl](n-1)-alpha-D-glucopyranoside <=> alpha,alpha-Trehalose. Reaction R11256. No gene is listed for this step.

Ornithine-ammonia cycle (module M00978, partly present):
Step 1: Ammonia <=> L-Glutamine. ATP + L-Glutamate + Ammonia <=> ADP + Orthophosphate + L-Glutamine (R00253, EC 6.3.1.2). Catalysed by glutamine synthetase: glnA (SP_0502).
Step 2: L-Glutamine <=> Carbamoyl phosphate. 2 ATP + L-Glutamine + HCO3- + H2O <=> 2 ADP + Orthophosphate + L-Glutamate + Carbamoyl phosphate (R00575, EC 6.3.5.5). Catalysed by carbamoyl-phosphate synthase large subunit: carB (SP_1275); carbamoyl-phosphate synthase small subunit: carA (SP_1276).
Step 3: Carbamoyl phosphate <=> L-Citrulline. Carbamoyl phosphate + L-Ornithine <=> Orthophosphate + L-Citrulline (R01398, EC 2.1.3.3). Catalysed by ornithine carbamoyltransferase: argF (SP_2150).
Step 4: L-Citrulline <=> N-(L-Arginino)succinate. Reaction R01954. No gene is listed for this step.
Step 5: N-(L-Arginino)succinate <=> L-Arginine. Reaction R01086. No gene is listed for this step.
Step 6: L-Arginine <=> CO2 + Ammonia. Reaction R13308. No gene is listed for this step.

Phenylalanine biosynthesis, chorismate => phenylpyruvate => phenylalanine (module M00024, partly present):
Step 1: Chorismate <=> Prephenate (R01715, EC 5.4.99.5). Catalysed by chorismate mutase: SP_1296.
Step 2: Prephenate <=> Phenylpyruvate. Prephenate <=> Phenylpyruvate + H2O + CO2 (R01373, EC 4.2.1.51). Catalysed by prephenate dehydratase: pheA (SP_1369).
Step 3: Phenylpyruvate <=> L-Phenylalanine. Reaction R00694. No gene is listed for this step.

Further reactions:
- (S)-3-Hydroxy-3-methylglutaryl-CoA <=> (R)-Mevalonate. (R)-Mevalonate + CoA + 2 NAD+ <=> (S)-3-Hydroxy-3-methylglutaryl-CoA + 2 NADH + 2 H+ (R02081, EC 1.1.1.88). Catalysed by hydroxymethylglutaryl-CoA reductase: SP_1726.
- Protoporphyrin <=> Heme. Protoporphyrin + Fe2+ <=> Heme + 2 H+ (R00310, EC 4.98.1.1). Catalysed by protoporphyrin/coproporphyrin ferrochelatase: hemH (SP_1009).
- 2-Phosphoglycolate <=> Glycolate. 2-Phosphoglycolate + H2O <=> Glycolate + Orthophosphate (R01334, EC 3.1.3.18). Catalysed by phosphoglycolate phosphatase: SP_0104.
- Glycine <=> L-Serine. 5,10-Methylenetetrahydrofolate + Glycine + H2O <=> Tetrahydrofolate + L-Serine (R00945, EC 2.1.2.1). Catalysed by glycine hydroxymethyltransferase: glyA (SP_1024).
- Glycine <=> Ammonia. Glycine + Tetrahydrofolate + NAD+ <=> 5,10-Methylenetetrahydrofolate + Ammonia + CO2 + NADH + H+ (R01221, EC 1.4.1.27). Catalysed by dihydrolipoyl dehydrogenase: SP_1161.
- D-Fructose 6-phosphate <=> D-Mannose 6-phosphate. D-Mannose 6-phosphate <=> D-Fructose 6-phosphate (R00772, EC 5.3.1.8). Catalysed by mannose-6-phosphate isomerase: manA (SP_0736).
- Anthraniloyl-CoA <=> 2-Methylquinolin-4-ol. Anthraniloyl-CoA + 2 Malonyl-CoA <=> 2-Methylquinolin-4-ol + 3 CO2 + 3 CoA (R12049, EC 2.3.1.-). Catalysed by acyl carrier protein: SP_0038, acpP (SP_0418).
- Indoleglycerol phosphate <=> Indole. Indoleglycerol phosphate <=> Indole + D-Glyceraldehyde 3-phosphate (R02340, EC 4.2.1.20). Catalysed by tryptophan synthase alpha chain: trpA; tryptophan synthase beta chain: trpB.
- L-Methionine <=> S-Adenosyl-L-methionine. Orthophosphate + Diphosphate + S-Adenosyl-L-methionine <=> ATP + L-Methionine + H2O (R00177, EC 2.5.1.6). Catalysed by S-adenosylmethionine synthetase: metK (SP_0762).
- 3-Methyl-2-oxobutanoic acid + Acetyl-CoA <=> alpha-Isopropylmalate. alpha-Isopropylmalate + CoA <=> Acetyl-CoA + 3-Methyl-2-oxobutanoic acid + H2O (R01213, EC 2.3.3.13). Catalysed by 2-isopropylmalate synthase: SP_1258.
- alpha-Isopropylmalate <=> 2-Isopropylmaleate. alpha-Isopropylmalate <=> 2-Isopropylmaleate + H2O (R03968, EC 4.2.1.33). Catalysed by 3-isopropylmalate/(R)-2-methylmalate dehydratase small subunit: SP_1255.
- (2R,3S)-3-Isopropylmalate <=> 2-Isopropylmaleate. (2R,3S)-3-Isopropylmalate <=> 2-Isopropylmaleate + H2O (R04001, EC 4.2.1.33). Catalysed by 3-isopropylmalate/(R)-2-methylmalate dehydratase small subunit: SP_1255.
- L-Arogenate <=> L-Phenylalanine. L-Arogenate <=> L-Phenylalanine + H2O + CO2 (R00691, EC 4.2.1.51). Catalysed by prephenate dehydratase: pheA.
- trans,trans-Farnesyl diphosphate <=> di-trans,poly-cis-Undecaprenyl diphosphate. trans,trans-Farnesyl diphosphate + 8 Isopentenyl diphosphate <=> di-trans,poly-cis-Undecaprenyl diphosphate + 8 Diphosphate (R06447, EC 2.5.1.31). Catalysed by undecaprenyl diphosphate synthase: uppS (SP_0261).
- Acyl-carrier protein + Malonyl-CoA <=> Malonyl-[acyl-carrier protein]. Malonyl-CoA + Acyl-carrier protein <=> CoA + Malonyl-[acyl-carrier protein] (R01626, EC 2.3.1.39). Catalysed by [acyl-carrier-protein] S-malonyltransferase: fabD (SP_0420).
- Acetyl-CoA <=> Malonyl-CoA. ATP + Acetyl-CoA + HCO3- <=> ADP + Orthophosphate + Malonyl-CoA (R00742, EC 6.4.1.2). Catalysed by acetyl-CoA carboxylase, biotin carboxylase subunit: accC (SP_0425); acetyl-CoA carboxylase carboxyl transferase subunit alpha: accA (SP_0427); acetyl-CoA carboxylase carboxyl transferase subunit beta: accD (SP_0426); acetyl-CoA carboxylase biotin carboxyl carrier protein: accB (SP_0423).
- cis-beta-D-Glucosyl-2-hydroxycinnamate <=> cis-2-Hydroxycinnamate. cis-beta-D-Glucosyl-2-hydroxycinnamate + H2O <=> cis-2-Hydroxycinnamate + D-Glucose (R04998, EC 3.2.1.21). Catalysed by beta-glucosidase: SP_2021.
- Malonyl-CoA <=> Dodecanoyl-[acyl-carrier protein]. Malonyl-CoA + Acetyl-CoA <=> Dodecanoyl-[acyl-carrier protein] (R11671). Catalysed by 3-oxoacyl-[acyl-carrier protein] reductase: fabG (SP_0421), SP_0793; [acyl-carrier-protein] S-malonyltransferase: fabD.
- Pyruvate <=> Phosphoenolpyruvate. ATP + Pyruvate <=> ADP + Phosphoenolpyruvate (R00200, EC 2.7.1.40). Catalysed by pyruvate kinase: pyk (SP_0897).
- Pyruvate <=> Acetyl-CoA. Pyruvate + CoA + NAD+ <=> Acetyl-CoA + CO2 + NADH + H+ (R00209, EC 1.2.1.104). Catalysed by pyruvate dehydrogenase E1 component subunit alpha: SP_1164; pyruvate dehydrogenase E1 component subunit beta: SP_1163; dihydrolipoyl dehydrogenase: SP_1161; pyruvate dehydrogenase E2 component (dihydrolipoyllysine-residue acetyltransferase): SP_1162.
- Dimethylallyl diphosphate <=> tRNA containing 6-isopentenyladenosine. Dimethylallyl diphosphate + tRNA adenine <=> Diphosphate + tRNA containing 6-isopentenyladenosine (R01122, EC 2.5.1.75). Catalysed by tRNA dimethylallyltransferase: miaA (SP_0671).
- (S)-2-Acetolactate <=> (R)-Acetoin. (S)-2-Acetolactate <=> (R)-Acetoin + CO2 (R02948, EC 4.1.1.5). Catalysed by acetolactate decarboxylase: aldB (SP_1392).
- L-Valine <=> 3-Methyl-2-oxobutanoic acid. L-Valine + Pyruvate <=> 3-Methyl-2-oxobutanoic acid + L-Alanine (R01215, EC 2.6.1.66). Catalysed by alanine-synthesizing transaminase: SP_1994.
